Membrane Lipid Metabolism in Helicobacter pylori 26695
Subsystem of Published model iIT341, a genome-scale metabolic model of Helicobacter pylori 26695. It holds 8 reactions and 7 genes.
The model file names no subsystems; reactions are grouped by the subsystem or pathway that their identifiers have in BiGG, VMH, KEGG or MetaCyc, so a group may be only a fragment of its pathway.

reaction | equation | compartment | EC | gene rule | PMID
acetyl-CoA C-acetyltransferase | 2 Acetyl-CoA <-> Acetoacetyl-CoA + Coenzyme A | cytosol | 2.3.1.9 | HP0690 | -
Acetyl-CoA ACP transacylase | acyl carrier protein + Acetyl-CoA <-> Acetyl-ACP + Coenzyme A | cytosol | 2.3.1.-, 2.3.1.179, 2.3.1.180 | HP0202 | -
beta-ketoacyl-ACP synthase | Acetyl-ACP + H+ + Malonyl-[acyl-carrier protein] -> acyl carrier protein + Acetoacetyl-ACP + CO2 | cytosol | 2.3.1.-, 2.3.1.179, 2.3.1.180 | HP0558 | -
Malonyl-CoA-ACP transacylase | acyl carrier protein + Malonyl-CoA <-> Coenzyme A + Malonyl-[acyl-carrier protein] | cytosol | 2.3.1.-, 2.3.1.0, 2.3.1.39 | HP0090 | -
Fatty acid biosynthesis (n-C14:0) | Acetoacetyl-ACP + 17 H+ + 5 Malonyl-[acyl-carrier protein] + 12 Nicotinamide adenine dinucleotide phosphate - reduced -> 5 acyl carrier protein + 5 CO2 + 6 H2O + Myristoyl-ACP (n-C14:0ACP) + 12 Nicotinamide adenine dinucleotide phosphate | cytosol | - | HP1376 and HP0561 and HP0558 and HP0195 | -
Fatty acid biosynthesis (n-C16:0) | Acetoacetyl-ACP + 20 H+ + 6 Malonyl-[acyl-carrier protein] + 14 Nicotinamide adenine dinucleotide phosphate - reduced -> 6 acyl carrier protein + 6 CO2 + 7 H2O + 14 Nicotinamide adenine dinucleotide phosphate + Palmitoyl-ACP (n-C16:0ACP) | cytosol | - | HP0561 and HP1376 and HP0558 and HP0195 | -
Fatty acid biosynthesis (n-C18:1) | Acetoacetyl-ACP + 22 H+ + 7 Malonyl-[acyl-carrier protein] + 15 Nicotinamide adenine dinucleotide phosphate - reduced -> 7 acyl carrier protein + 7 CO2 + 8 H2O + 15 Nicotinamide adenine dinucleotide phosphate + cis-octadec-11-enoyl-[acyl-carrier protein] (n-C18:1) | cytosol | - | HP1376 and HP0561 and HP0558 and HP0195 | -
beta-ketoacyl-ACP synthase (2) | Acetyl-CoA + H+ + Malonyl-[acyl-carrier protein] -> Acetoacetyl-ACP + CO2 + Coenzyme A | cytosol | 2.3.1.180 | HP0202 | -

Genes: HP0690, HP0202, HP1376, HP0561, HP0558, HP0195, HP0090